One subsystem of PmegMOA_fromBsubt (HSalasPedr/TFM_HugoSalas), a genome-scale metabolic model of Bacillus subtilis subsp. subtilis str. 168: 3 reactions and 1 gene.
The model file names no subsystems; reactions are grouped by the subsystem or pathway that their identifiers have in BiGG, VMH, KEGG or MetaCyc, so a group may be only a fragment of its pathway.

- ATP + Coenzyme A + Octadecenoate (n-C18:1) <=> AMP + Octadecenoyl-CoA (n-C18:1CoA) + Diphosphate in the cytosol. Fatty acid  CoA ligase  octadecenoate, encoded by lcfA.
- ATP + Coenzyme A + Hexadecanoate (n-C16:0) <=> AMP + Palmitoyl-CoA (n-C16:0CoA) + Diphosphate in the cytosol. Fatty acid  CoA ligase  hexadecanoate (EC 6.2.1.3), encoded by lcfA.
- ATP + Coenzyme A + Hexadecenoate (n-C16:1) <=> AMP + Hexadecenoyl-CoA (n-C16:1CoA) + Diphosphate in the cytosol. Fatty acid  CoA ligase  hexadecenoate, encoded by lcfA.

Subsystem: Fatty acid activation